Fatty acid biosynthesis in Lactiplantibacillus plantarum
Subsystem of Lactobacillus plantarum strain Nizo2757 (Tjmoutinho/Lactobacillus), a genome-scale metabolic model of Lactiplantibacillus plantarum. It holds 18 reactions and 5 genes.
The model file names no subsystems; reactions are grouped by the subsystem or pathway that their identifiers have in BiGG, VMH, KEGG or MetaCyc, so a group may be only a fragment of its pathway.

1. Dodecanoyl-[acyl-carrier protein]:malonyl-CoA C-acyltransferase(decarboxylating, oxoacyl- and enoyl-reducing), EC 1.3.1.9, 2.3.1.86
   NADH + 2 H+ + (2E)-Dodecenoyl-[acp] → NAD + Dodecanoyl-ACP  (cytosol)
   Genes: 1590_._211_._peg_._35

2. dodecanoyl-[acyl-carrier-protein]:malonyl-[acyl-carrier-protein] C-acyltransferase (decarboxylating), EC 2.3.1.179, 2.3.1.180, 2.3.1.41
   Dodecanoyl-ACP + Malonyl-acyl-carrierprotein- → CO2 + 3-oxotetradecanoyl-acp + ACP  (cytosol)
   Genes: (1590_._211_._peg_._1401 or 1590_._211_._peg_._25) and 1590_._211_._peg_._29

3. [Acyl-carrier-protein] acetyltransferase
   CoA + H+ + hexadecanoyl-acp ⇌ Palmitoyl-CoA + ACP  (cytosol)
   Genes: 1590_._211_._peg_._27

4. Malonyl-CoA:[acyl-carrier-protein] S-malonyltransferase, EC 2.3.1.39, 2.3.1.85, 2.3.1.86
   H+ + Malonyl-CoA + ACP ⇌ CoA + Malonyl-acyl-carrierprotein-  (cytosol)
   Genes: 1590_._211_._peg_._27

5. butyryl-[acyl-carrier protein]:malonyl-[acyl-carrier-protein] C-acyltransferase (decarboxylating), EC 2.3.1.179, 2.3.1.180, 2.3.1.41
   Butyryl-ACP + Malonyl-acyl-carrierprotein- → CO2 + 3-Oxohexanoyl-[acp] + ACP  (cytosol)
   Genes: (1590_._211_._peg_._1401 or 1590_._211_._peg_._25) and 1590_._211_._peg_._29

6. acetyl-CoA:[acyl-carrier-protein] S-acetyltransferase, EC 2.3.1.179, 2.3.1.180, 2.3.1.38
   Acetyl-CoA + ACP ⇌ CoA + Acetyl-ACP  (cytosol)
   Genes: (1590_._211_._peg_._1401 or 1590_._211_._peg_._25) and 1590_._211_._peg_._29

7. Acyl-[acyl-carrier-protein]:malonyl-[acyl-carrier-protein] C-acyltransferase (decarboxylating), EC 2.3.1.179, 2.3.1.180, 2.3.1.41
   Malonyl-acyl-carrierprotein- + Acetyl-ACP → CO2 + Acetoacetyl-ACP + ACP  (cytosol)
   Genes: (1590_._211_._peg_._1401 or 1590_._211_._peg_._25) and 1590_._211_._peg_._29

8. hexanoyl-[acyl-carrier protein]:malonyl-[acyl-carrier-protein] C-acyltransferase (decarboxylating), EC 2.3.1.179, 2.3.1.180, 2.3.1.41
   H+ + Hexanoyl-ACP + Malonyl-acyl-carrierprotein- → CO2 + 3-oxooctanoyl-acp + ACP  (cytosol)
   Genes: (1590_._211_._peg_._1401 or 1590_._211_._peg_._25) and 1590_._211_._peg_._29

9. Decanoyl-[acyl-carrier protein]:malonyl-[acyl-carrier-protein] C-acyltransferase (decarboxylating), EC 2.3.1.179, 2.3.1.180, 2.3.1.41
   Decanoyl-ACP + Malonyl-acyl-carrierprotein- → CO2 + 3-oxododecanoyl-acp + ACP  (cytosol)
   Genes: (1590_._211_._peg_._1401 or 1590_._211_._peg_._25) and 1590_._211_._peg_._29

10. Tetradecanoyl-[acyl-carrier protein]:malonyl-[acyl-carrier-protein] C-acyltransferase (decarboxylating), EC 2.3.1.179, 2.3.1.180, 2.3.1.41
   Myristoyl-ACP + Malonyl-acyl-carrierprotein- → CO2 + 3-oxohexadecanoyl-acp + ACP  (cytosol)
   Genes: (1590_._211_._peg_._1401 or 1590_._211_._peg_._25) and 1590_._211_._peg_._29

11. Octanoyl-[acyl-carrier protein]:malonyl-[acyl-carrier-protein] C-acyltransferase (decarboxylating), EC 2.3.1.179, 2.3.1.180, 2.3.1.41
   Octanoyl-ACP + Malonyl-acyl-carrierprotein- → CO2 + 3-oxodecanoyl-acp + ACP  (cytosol)
   Genes: (1590_._211_._peg_._1401 or 1590_._211_._peg_._25) and 1590_._211_._peg_._29

12. Decanoyl-[acyl-carrier protein]:malonyl-CoA C-acyltransferase(decarboxylating, oxoacyl- and enoyl-reducing), EC 1.3.1.9, 2.3.1.86
   NADH + 2 H+ + (2E)-Decenoyl-[acp] → NAD + Decanoyl-ACP  (cytosol)
   Genes: 1590_._211_._peg_._35

13. Butyryl-[acyl-carrier protein]:malonyl-CoA C-acyltransferase(decarboxylating, oxoacyl- and enoyl-reducing), EC 1.3.1.9, 2.3.1.86
   NADH + 2 H+ + But-2-enoyl-[acyl-carrier protein] → NAD + Butyryl-ACP  (cytosol)
   Genes: 1590_._211_._peg_._35

14. rxn07579, EC 1.3.1.-, 1.3.1.9
   NADH + H+ + (2E)-Octadecenoyl-[acp] ⇌ NAD + Stearoyl-[acyl-carrier protein]  (cytosol)
   Genes: 1590_._211_._peg_._35

15. Octanoyl-[acyl-carrier protein]:malonyl-CoA C-acyltransferase(decarboxylating, oxoacyl- and enoyl-reducing), EC 1.3.1.9, 2.3.1.86
   NADH + H+ + (2E)-Octenoyl-[acp] → NAD + Octanoyl-ACP  (cytosol)
   Genes: 1590_._211_._peg_._35

16. Hexadecanoyl-[acyl-carrier protein]:malonyl-CoA C-acyltransferase(decarboxylating, oxoacyl- and enoyl-reducing), EC 1.3.1.9, 2.3.1.86
   NADH + H+ + (2E)-Hexadecenoyl-[acp] → NAD + hexadecanoyl-acp  (cytosol)
   Genes: 1590_._211_._peg_._35

17. Tetradecanoyl-[acyl-carrier protein]:malonyl-CoA C-acyltransferase(decarboxylating, oxoacyl- and enoyl-reducing), EC 1.3.1.9, 2.3.1.86
   NADH + 2 H+ + (2E)-Tetradecenoyl-[acp] → NAD + Myristoyl-ACP  (cytosol)
   Genes: 1590_._211_._peg_._35

18. Hexanoyl-[acyl-carrier protein]:malonyl-CoA C-acyltransferase(decarboxylating, oxoacyl- and enoyl-reducing), EC 1.3.1.9, 2.3.1.86
   NADH + H+ + (2E)-Hexenoyl-[acp] → NAD + Hexanoyl-ACP  (cytosol)
   Genes: 1590_._211_._peg_._35

Genes: 1590_._211_._peg_._1401, 1590_._211_._peg_._25, 1590_._211_._peg_._29, 1590_._211_._peg_._35, 1590_._211_._peg_._27